Lactobacillus salivarius strain An63 (Tjmoutinho/Lactobacillus): Carbon fixation in photosynthetic organisms
Organism: Ligilactobacillus salivarius
3 reactions and 4 genes.
The model file names no subsystems; reactions are grouped by the subsystem or pathway that their identifiers have in BiGG, VMH, KEGG or MetaCyc, so a group may be only a fragment of its pathway.

reaction | equation | compartment | EC | gene rule | PMID
rxn01334_c: Sedoheptulose 1,7-bisphosphate D-glyceraldehyde-3-phosphate-lyase | Sedoheptulose 1,7-bisphosphate <-> Glycerone-phosphate + D-Erythrose4-phosphate | cytosol | 4.1.2.-, 4.1.2.13 | 1624__SBML_DOTLSBML_DOT__peg_._880 | -
rxn00785_c: D-Fructose 6-phosphate:D-glyceraldehyde-3-phosphate glycolaldehyde transferase | D-fructose-6-phosphate + Glyceraldehyde3-phosphate <-> D-Xylulose5-phosphate + D-Erythrose4-phosphate | cytosol | 2.2.1.1 | 1624__SBML_DOTLSBML_DOT__peg_._1071 | -
rxn00548_c: D-fructose-6-phosphate D-erythrose-4-phosphate-lyase (adding phosphate; acetyl-phosphate-forming) | Phosphate + D-fructose-6-phosphate -> H2O + Acetylphosphate + D-Erythrose4-phosphate | cytosol | 4.1.2.22 | 1624__SBML_DOTLSBML_DOT__peg_._1079 or 1624__SBML_DOTLSBML_DOT__peg_._1745 | -

Genes: 1624__SBML_DOTLSBML_DOT__peg_._880, 1624__SBML_DOTLSBML_DOT__peg_._1079, 1624__SBML_DOTLSBML_DOT__peg_._1745, 1624__SBML_DOTLSBML_DOT__peg_._1071